One subsystem of Path2Models BMID000000141520, a genome-scale metabolic model of Moraxella catarrhalis (strain RH4): 17 reactions and 25 genes.
The model assigns no subsystems; reactions are grouped by the KEGG pathway of their KEGG reaction, so a group may be only a fragment of its pathway. Arrows are two-way because the pipeline did not curate directions.

reaction | equation | compartment | EC | gene rule | PMID
L-Glutamate:ammonia ligase (ADP-forming) | H(+) + L-glutamine zwitterion + ADP + phosphate <-> NH4(+) + ATP + L-glutamate | intracellular | 6.3.1.2 | MCR_1090 or MetaCyc_GHBK_1114_MONOMER | -
L-Glutamate:NADP+ oxidoreductase (deaminating) | H2O + NADP(+) + L-glutamate <-> H(+) + NH4(+) + 2-oxoglutarate + NADPH | intracellular | 1.4.1.13, 1.4.1.2, 1.4.1.3, 1.4.1.4 | MCR_0442 or MetaCyc_GHBK_126_MONOMER or MetaCyc_GHBK_348_MONOMER or MetaCyc_GHBK_458_MONOMER | -
L-glutamate:NAD+ oxidoreductase (deaminating) | H2O + NAD(+) + L-glutamate <-> H(+) + NADH(2-) + NH4(+) + 2-oxoglutarate | intracellular | 1.4.1.2, 1.4.1.3, 1.4.1.4 | MCR_0442 | -
L-glutamate:NAD+ oxidoreductase (transaminating) | H(+) + NADH(2-) + 2-oxoglutarate + L-glutamine zwitterion <-> NAD(+) + 2 L-glutamate | intracellular | 1.4.1.14 | MCR_0442 | -
L-Glutamate:NADP+ oxidoreductase (transaminating) | H(+) + 2-oxoglutarate + L-glutamine zwitterion + NADPH <-> NADP(+) + 2 L-glutamate | intracellular | 1.4.1.13 | MCR_0442 or MetaCyc_GHBK_126_MONOMER | -
nitrite:NADP+ oxidoreductase | H(+) + nitrate + NADPH <-> nitrite + H2O + NADP(+) | intracellular | 1.7.1.1, 1.7.1.2, 1.7.1.3 | MCR_0746 or MCR_0747 or MCR_0748 or MCR_0749 | -
nitrous-oxide:NADP+ oxidoreductase | H2O + NADP(+) + dinitrogen oxide <-> H(+) + 2 nitric oxide + NADPH | intracellular | 1.7.1.14, 1.7.2.5 | MCR_0131 | -
nitric-oxide:ferricytochrome-c oxidoreductase | H2O + nitric oxide + ferricytochrome c <-> H(+) + nitrite + ferrocytochrome c | intracellular | 1.7.2.1 | MCR_0135 | -
nitrous-oxide:ferricytochrome-c oxidoreductase | H2O + 2 ferricytochrome c + dinitrogen oxide <-> 2 H(+) + 2 nitric oxide + 2 ferrocytochrome c | intracellular | 1.7.2.5 | MCR_0131 | -
nitric-oxide:oxidized azurin oxidoreductase | H2O + nitric oxide + an oxidized azurin <-> H(+) + nitrite + a reduced azurin | intracellular | 1.7.2.1 | MCR_0135 | -
nitrite:acceptor oxidoreductase | nitrite + H2O + an oxidized electron acceptor <-> nitrate + AH2 | intracellular | 1.7.99.4 | MCR_0746 or MCR_0747 or MCR_0748 or MCR_0749 or MetaCyc_GHBK_770_MONOMER or MetaCyc_GHBK_771_MONOMER or MetaCyc_GHBK_772_MONOMER or MetaCyc_GHBK_773_MONOMER | -
nitrite:ferredoxin oxidoreductase | nitrite + 2 oxidized ferredoxin + H2O <-> 2 reduced ferredoxin + nitrate | intracellular | 1.7.7.2 | MCR_0746 or MCR_0747 or MCR_0748 or MCR_0749 | -
nitrite:NAD+ oxidoreductase | H(+) + NADH(2-) + nitrate <-> nitrite + H2O + NAD(+) | intracellular | 1.17.3.2, 1.7.1.1, 1.7.1.2 | MCR_0746 or MCR_0747 or MCR_0748 or MCR_0749 | -
nitrous-oxide:NAD+ oxidoreductase | H2O + dinitrogen oxide + NAD(+) <-> H(+) + NADH(2-) + 2 nitric oxide | intracellular | 1.7.1.14, 1.7.2.5, 1.7.99.7 | MCR_0131 | -
R09808 | dinitrogen oxide + dinitrogen <-> hydrogen azide + nitric oxide | intracellular | 1.7.1.14 | MCR_0131 | -
R09809 | H2O + dinitrogen oxide <-> NH4(+) + nitric oxide | intracellular | 1.7.1.14 | MCR_0131 | -
carbonate hydro-lyase (carbon-dioxide-forming) | H(+) + bicarbonate <-> CO(2) + H2O | intracellular | 1.6.5.4, 4.2.1.1 | MCR_0745 or MCR_1435 or MetaCyc_GHBK_296_MONOMER or MetaCyc_GHBK_345_MONOMER or MetaCyc_GHBK_769_MONOMER or MetaCyc_GHBK_1039_MONOMER or MetaCyc_GHBK_1050_MONOMER or MetaCyc_GHBK_1471_MONOMER or MetaCyc_GHBK_1876_MONOMER | -

Genes: MCR_0442, MetaCyc_GHBK_126_MONOMER, MetaCyc_GHBK_348_MONOMER, MetaCyc_GHBK_458_MONOMER, MCR_1090, MetaCyc_GHBK_1114_MONOMER, MCR_0746, MCR_0747, MCR_0748, MCR_0749, MetaCyc_GHBK_770_MONOMER, MetaCyc_GHBK_771_MONOMER, MetaCyc_GHBK_772_MONOMER, MetaCyc_GHBK_773_MONOMER, MCR_0135, MCR_0745, MCR_1435, MetaCyc_GHBK_296_MONOMER, MetaCyc_GHBK_345_MONOMER, MetaCyc_GHBK_769_MONOMER, MetaCyc_GHBK_1039_MONOMER, MetaCyc_GHBK_1050_MONOMER, MetaCyc_GHBK_1471_MONOMER, MetaCyc_GHBK_1876_MONOMER, MCR_0131

Subsystem: Nitrogen metabolism